One subsystem of model_red (coltonlloyd/OptAux), a genome-scale metabolic model of Escherichia coli str. K-12 substr. MG1655: 14 reactions and 15 genes.

1. Homoserine O-succinyltransferase, EC 2.3.1.46
   L-Homoserine + Succinyl-CoA → CoA + O-Succinyl-L-homoserine  (cytosol)
   Genes: metA [b4013]

2. O-succinylhomoserine lyase (L-cysteine), EC 2.5.1.48
   L-Cysteine + O-Succinyl-L-homoserine → Succinate + H+ + L-Cystathionine  (cytosol)
   Genes: metB [b3939]

3. Cystathionine b-lyase, EC 4.4.1.8
   H2O + L-Cystathionine → L-Homocysteine + Pyruvate + Ammonium  (cytosol)
   Genes: malY [b1622] or metC [b3008]

4. Homocysteine S-methyltransferase, EC 2.1.1, 2.1.1.10
   L-Homocysteine + S-Adenosyl-L-methionine → S-Adenosyl-L-homocysteine + H+ + L-Methionine  (cytosol)
   Genes: mmuM [b0261]

5. S-adenosylhomocysteine nucleosidase, EC 3.2.2.9
   S-Adenosyl-L-homocysteine + H2O → Adenine + S-Ribosyl-L-homocysteine  (cytosol)
   Genes: mtn [b0159]

6. S-ribosylhomocysteine cleavage enzyme, EC 4.4.1.21
   S-Ribosyl-L-homocysteine → L-Homocysteine + 4,5-dihydroxy-2,3-pentanedione  (cytosol)
   Genes: luxS [b2687]

7. 4,5-dihydroxy-2,3-pentanedione cyclization (spontaneous)
   4,5-dihydroxy-2,3-pentanedione → (2R,4S)-2-methyl-2,4-dihydroxydihydrofuran-3-one  (cytosol)
   Genes: none (spontaneous)

8. (2R,4S)-2-methyl-2,3,3,4-tetrahydroxytetrahydrofuran synthesis (spontaneous)
   H2O + (2R,4S)-2-methyl-2,4-dihydroxydihydrofuran-3-one → (2R,4S)-2-methyl-2,3,3,4-tetrahydroxytetrahydrofuran  (cytosol)
   Genes: none (spontaneous)

9. Methionine synthase, EC 2.1.1.13
   L-Homocysteine + 5-Methyltetrahydrofolate → H+ + L-Methionine + 5,6,7,8-Tetrahydrofolate  (cytosol)
   Genes: metH [b4019] or metE [b3829]

10. Methionine adenosyltransferase, EC 2.5.1.6
   H2O + ATP + L-Methionine → Diphosphate + S-Adenosyl-L-methionine + Phosphate  (cytosol)
   Genes: metK [b2942]

11. Methionine oxidation (spontaneous)
   Hydrogen peroxide + L-Methionine → H2O + L-Methionine Sulfoxide  (cytosol)
   Genes: none (spontaneous)

12. L-methionine-S-oxide reductase, EC 1.8.4.13, 1.8.4.14
   Reduced thioredoxin + L-Methionine Sulfoxide → Oxidized thioredoxin + L-Methionine + H2O  (cytosol)
   Genes: (msrA [b4219] and trxC [b2582]) or (msrA [b4219] and trxA [b3781]) or (bisC [b3551] and trxC [b2582]) or (bisC [b3551] and trxA [b3781])

13. Methionine oxidation 2 (spontaneous)
   Hydrogen peroxide + L-Methionine → L-methionine-R-sulfoxide + H2O  (cytosol)
   Genes: none (spontaneous)

14. L-methionine-R-sulfoxide reductase, EC 1.8.4.14
   L-methionine-R-sulfoxide + Reduced thioredoxin → H2O + Oxidized thioredoxin + L-Methionine  (cytosol)
   Genes: (msrB [b1778] and trxC [b2582]) or (msrB [b1778] and trxA [b3781])

Genes: mtn, malY, metC, mmuM, metA, metK, metH, metE, msrA, trxC, trxA, bisC, msrB, luxS, metB

Subsystem: Methionine Metabolism